KBase model GCF_000212675.2: Nicotinate and nicotinamide metabolism
Organism: Desulfocurvibacter africanus subsp. africanus str. Walvis Bay
11 reactions and 10 genes.
The model file names no subsystems; reactions are grouped by the subsystem or pathway that their identifiers have in BiGG, VMH, KEGG or MetaCyc, so a group may be only a fragment of its pathway.

reaction | equation | compartment | EC | gene rule | PMID
N-Ribosylnicotinamide:orthophosphate ribosyltransferase | Phosphate + N-Ribosylnicotinamide <=> H+ + Nicotinamide + Ribose 1-phosphate | cytosol | 2.4.2.1 | DESAF_RS11365 | -
Nicotinamide amidohydrolase | H2O + Nicotinamide => NH3 + Niacin | cytosol | 3.5.1.19, 3.5.1.4 | DESAF_RS09900 and DESAF_RS02980 | -
Nicotinate D-ribonucleoside:orthophosphate ribosyltransferase | Phosphate + Nicotinate D-ribonucleoside <=> H+ + Niacin + Ribose 1-phosphate | cytosol | 2.4.2.1 | DESAF_RS11365 | -
Nicotinate D-ribonucleotide:diphosphate phosphoribosyltransferase | PPi + Nicotinate ribonucleotide <=> PRPP + Niacin | cytosol | 2.4.2.11 | DESAF_RS09905 | -
Nicotinate-nucleotide:pyrophosphate phosphoribosyltransferase (carboxylating) | H+ + PRPP + Quinolinate => CO2 + PPi + Nicotinate ribonucleotide | cytosol | 2.4.2.19 | DESAF_RS14615 | -
ATP:nicotinamide-nucleotide adenylyltransferase | ATP + Nicotinate ribonucleotide <=> PPi + Deamido-NAD | cytosol | 2.7.7.1, 2.7.7.18 | DESAF_RS00195 | -
Deamido-NAD+:L-glutamine amido-ligase (AMP-forming) | H2O + ATP + L-Glutamine + Deamido-NAD => NAD + PPi + AMP + L-Glutamate + 2 H+ | cytosol | 6.3.5.1 | DESAF_RS07170 | -
deamido-NAD+:ammonia ligase (AMP-forming) | ATP + NH3 + Deamido-NAD => NAD + PPi + AMP + 2 H+ | cytosol | 6.3.1.5, 6.3.5.1 | DESAF_RS07170 | -
ATP:NAD+ 2'-phosphotransferase | ATP + NAD <=> NADP + ADP + H+ | cytosol | 2.7.1.23 | DESAF_RS14300 | -
L-aspartate:oxygen oxidoreductase | O2 + L-Aspartate => H2O2 + H+ + Iminoaspartate | cytosol | 1.4.3.16 | DESAF_RS14605 | -
glycerone phosphate:iminosuccinate alkyltransferase (cyclizing) | Glycerone-phosphate + Iminoaspartate => 2 H2O + Phosphate + Quinolinate | cytosol | 2.5.1.72 | DESAF_RS14610 | -

Genes: DESAF_RS14610, DESAF_RS07170, DESAF_RS14615, DESAF_RS09900, DESAF_RS02980, DESAF_RS00195, DESAF_RS11365, DESAF_RS09905, DESAF_RS14300, DESAF_RS14605